Transport reactions in Homo sapiens (part 22 of 22)
Subsystem of blankName (saracardoso/Metabolic_Models), a genome-scale metabolic model of Homo sapiens. It holds 4034 reactions and 586 genes.

3909. Transport of Sphingomyelin (D18:1/16:0), Active Transport, EC 3.6.3.44
   ATP [cytosol] + H2O [cytosol] + Sm (D18:1/16:0), Sphingomyelin [cytosol] -> ADP [cytosol] + H+ [cytosol] + Pi [cytosol] + Sm (D18:1/16:0), Sphingomyelin [extracellular]
   Genes: ABCB1 or ABCC1 Closed in the default model.

3910. Transport of Sphingomyelin (D18:1/16:1)
   Sm (D18:1/16:1), Sphingomyelin [cytosol] -> Sm (D18:1/16:1), Sphingomyelin [extracellular] Closed in the default model.

3911. Transport of Sphingomyelin (D18:1/16:1), Vescicular Transport, EC 3.6.3.1
   Sm (D18:1/16:1), Sphingomyelin [extracellular] -> Sm (D18:1/16:1), Sphingomyelin [cytosol]
   Evidence: PMID 11581500, 10856719 Closed in the default model.

3912. Transport of Sphingomyelin (D18:1/16:1), Active Transport, EC 3.6.3.44
   ATP [cytosol] + H2O [cytosol] + Sm (D18:1/16:1), Sphingomyelin [cytosol] -> ADP [cytosol] + H+ [cytosol] + Pi [cytosol] + Sm (D18:1/16:1), Sphingomyelin [extracellular]
   Genes: ABCB1 or ABCC1 Closed in the default model.

3913. Transport of Sphingomyelin (D18:1/17:0), EC 2.3.1.13
   Sm (D18:1/17:0), Sphingomyelin [cytosol] -> Sm (D18:1/17:0), Sphingomyelin [extracellular] Closed in the default model.

3914. Transport of Sphingomyelin (D18:1/17:0), Vescicular, EC 3.6.3.1
   Sm (D18:1/17:0), Sphingomyelin [extracellular] -> Sm (D18:1/17:0), Sphingomyelin [cytosol]
   Evidence: PMID 11581500, 10856719 Closed in the default model.

3915. Transport of Sphingomyelin (D18:1/17:0), Active, EC 3.6.3.44
   ATP [cytosol] + H2O [cytosol] + Sm (D18:1/17:0), Sphingomyelin [cytosol] -> ADP [cytosol] + H+ [cytosol] + Pi [cytosol] + Sm (D18:1/17:0), Sphingomyelin [extracellular]
   Genes: ABCB1 or ABCC1 Closed in the default model.

3916. Transport of Sphingomyelin (D18:1/18:0)
   Sm (D18:1/18:0), Sphingomyelin [cytosol] -> Sm (D18:1/18:0), Sphingomyelin [extracellular] Closed in the default model.

3917. Transport of Sphingomyelin (D18:1/18:0), Vescicular
   Sm (D18:1/18:0), Sphingomyelin [extracellular] -> Sm (D18:1/18:0), Sphingomyelin [cytosol]
   Evidence: PMID 11581500, 10856719 Closed in the default model.

3918. Transport of Sphingomyelin (D18:1/18:0), Active, EC 3.6.3.44
   ATP [cytosol] + H2O [cytosol] + Sm (D18:1/18:0), Sphingomyelin [cytosol] -> ADP [cytosol] + H+ [cytosol] + Pi [cytosol] + Sm (D18:1/18:0), Sphingomyelin [extracellular]
   Genes: ABCB1 or ABCC1 Closed in the default model.

3919. Transport of Sphingomyelin (D18:1/18:1)
   Sm (D18:1/18:1), Sphingomyelin [cytosol] -> Sm (D18:1/18:1), Sphingomyelin [extracellular] Closed in the default model.

3920. Transport of Sphingomyelin (D18:1/18:1), Vescicular
   Sm (D18:1/18:1), Sphingomyelin [extracellular] -> Sm (D18:1/18:1), Sphingomyelin [cytosol]
   Evidence: PMID 11581500, 10856719 Closed in the default model.

3921. Transport of Sphingomyelin (D18:1/18:1), Active, EC 3.6.3.44
   ATP [cytosol] + H2O [cytosol] + Sm (D18:1/18:1), Sphingomyelin [cytosol] -> ADP [cytosol] + H+ [cytosol] + Pi [cytosol] + Sm (D18:1/18:1), Sphingomyelin [extracellular]
   Genes: ABCB1 or ABCC1 Closed in the default model.

3922. Transport of Sphingomyelin (D18:1/20:0)
   Sm (D18:1/20:0), Sphingomyelin [cytosol] -> Sm (D18:1/20:0), Sphingomyelin [extracellular] Closed in the default model.

3923. Transport of Sphingomyelin (D18:1/20:0), Vescicular
   Sm (D18:1/20:0), Sphingomyelin [extracellular] -> Sm (D18:1/20:0), Sphingomyelin [cytosol]
   Evidence: PMID 11581500, 10856719 Closed in the default model.

3924. Transport of Sphingomyelin (D18:1/20:0), Active, EC 3.6.3.44
   ATP [cytosol] + H2O [cytosol] + Sm (D18:1/20:0), Sphingomyelin [cytosol] -> ADP [cytosol] + H+ [cytosol] + Pi [cytosol] + Sm (D18:1/20:0), Sphingomyelin [extracellular]
   Genes: ABCB1 or ABCC1 Closed in the default model.

3925. Transport of Sphingomyelin (D18:1/20:1)
   Sm (D18:1/20:1), Sphingomyelin [cytosol] -> Sm (D18:1/20:1), Sphingomyelin [extracellular] Closed in the default model.

3926. Transport of Sphingomyelin (D18:1/20:1), Vescicular
   Sm (D18:1/20:1), Sphingomyelin [extracellular] -> Sm (D18:1/20:1), Sphingomyelin [cytosol]
   Evidence: PMID 11581500, 10856719 Closed in the default model.

3927. Transport of Sphingomyelin (D18:1/20:1), Active, EC 3.6.3.44
   ATP [cytosol] + H2O [cytosol] + Sm (D18:1/20:1), Sphingomyelin [cytosol] -> ADP [cytosol] + H+ [cytosol] + Pi [cytosol] + Sm (D18:1/20:1), Sphingomyelin [extracellular]
   Genes: ABCB1 or ABCC1 Closed in the default model.

3928. Transport of Sphingomyelin (D18:1/21:0)
   Sm (D18:1/21:0), Sphingomyelin [cytosol] -> Sm (D18:1/21:0), Sphingomyelin [extracellular] Closed in the default model.

3929. Transport of Sphingomyelin (D18:1/21:0), Vescicular
   Sm (D18:1/21:0), Sphingomyelin [extracellular] -> Sm (D18:1/21:0), Sphingomyelin [cytosol]
   Evidence: PMID 11581500, 10856719 Closed in the default model.

3930. Transport of Sphingomyelin (D18:1/21:0), Active, EC 3.6.3.44
   ATP [cytosol] + H2O [cytosol] + Sm (D18:1/21:0), Sphingomyelin [cytosol] -> ADP [cytosol] + H+ [cytosol] + Pi [cytosol] + Sm (D18:1/21:0), Sphingomyelin [extracellular]
   Genes: ABCB1 or ABCC1 Closed in the default model.

3931. Transport of Sphingomyelin (D18:1/22:0)
   Sm (D18:1/22:0), Sphingomyelin [cytosol] -> Sm (D18:1/22:0), Sphingomyelin [extracellular] Closed in the default model.

3932. Transport of Sphingomyelin (D18:1/22:0), Vescicular Transport
   Sm (D18:1/22:0), Sphingomyelin [extracellular] -> Sm (D18:1/22:0), Sphingomyelin [cytosol]
   Evidence: PMID 11581500, 10856719 Closed in the default model.

3933. Transport of Sphingomyelin (D18:1/22:0), Active Transport, EC 3.6.3.44
   ATP [cytosol] + H2O [cytosol] + Sm (D18:1/22:0), Sphingomyelin [cytosol] -> ADP [cytosol] + H+ [cytosol] + Pi [cytosol] + Sm (D18:1/22:0), Sphingomyelin [extracellular]
   Genes: ABCB1 or ABCC1 Closed in the default model.

3934. Transport of Sphingomyelin (D18:1/22:1), EC 2.3.1.13
   Sm (D18:1/22:1), Sphingomyelin [cytosol] -> Sm (D18:1/22:1), Sphingomyelin [extracellular] Closed in the default model.

3935. Transport of Sphingomyelin (D18:1/22:1), Vescicular
   Sm (D18:1/22:1), Sphingomyelin [extracellular] -> Sm (D18:1/22:1), Sphingomyelin [cytosol]
   Evidence: PMID 11581500, 10856719 Closed in the default model.

3936. Transport of Sphingomyelin (D18:1/22:1), Active, EC 3.6.3.44
   ATP [cytosol] + H2O [cytosol] + Sm (D18:1/22:1), Sphingomyelin [cytosol] -> ADP [cytosol] + H+ [cytosol] + Pi [cytosol] + Sm (D18:1/22:1), Sphingomyelin [extracellular]
   Genes: ABCB1 or ABCC1 Closed in the default model.

3937. Transport of Sphingomyelin (D18:1/23:0)
   Sm (D18:1/23:0), Sphingomyelin [cytosol] -> Sm (D18:1/23:0), Sphingomyelin [extracellular] Closed in the default model.

3938. Transport of Sphingomyelin (D18:1/23:0), Vescicular
   Sm (D18:1/23:0), Sphingomyelin [extracellular] -> Sm (D18:1/23:0), Sphingomyelin [cytosol]
   Evidence: PMID 11581500, 10856719 Closed in the default model.

3939. Transport of Sphingomyelin (D18:1/23:0), Active, EC 3.6.3.44
   ATP [cytosol] + H2O [cytosol] + Sm (D18:1/23:0), Sphingomyelin [cytosol] -> ADP [cytosol] + H+ [cytosol] + Pi [cytosol] + Sm (D18:1/23:0), Sphingomyelin [extracellular]
   Genes: ABCB1 or ABCC1 Closed in the default model.

3940. Transport of Sphingomyelin (D18:0/24:0)
   Sm (D18:0/24:0), Sphingomyelin [cytosol] -> Sm (D18:0/24:0), Sphingomyelin [extracellular] Closed in the default model.

3941. Transport of Sphingomyelin (D18:0/24:0), Vescicular Transport
   Sm (D18:0/24:0), Sphingomyelin [extracellular] -> Sm (D18:0/24:0), Sphingomyelin [cytosol]
   Evidence: PMID 11581500, 10856719 Closed in the default model.

3942. Transport of Sphingomyelin (D18:0/24:0), Active Transport, EC 3.6.3.44
   ATP [cytosol] + H2O [cytosol] + Sm (D18:0/24:0), Sphingomyelin [cytosol] -> ADP [cytosol] + H+ [cytosol] + Pi [cytosol] + Sm (D18:0/24:0), Sphingomyelin [extracellular]
   Genes: ABCB1 or ABCC1 Closed in the default model.

3943. Transport of Sphingomyelin (D18:0/25:0)
   Sm (D18:0/25:0), Sphingomyelin [cytosol] -> Sm (D18:0/25:0), Sphingomyelin [extracellular] Closed in the default model.

3944. Transport of Sphingomyelin (D18:0/25:0), Vescicular Transport
   Sm (D18:0/25:0), Sphingomyelin [extracellular] -> Sm (D18:0/25:0), Sphingomyelin [cytosol]
   Evidence: PMID 11581500, 10856719 Closed in the default model.

3945. Transport of Sphingomyelin (D18:0/25:0), Active Transport, EC 3.6.3.44
   ATP [cytosol] + H2O [cytosol] + Sm (D18:0/25:0), Sphingomyelin [cytosol] -> ADP [cytosol] + H+ [cytosol] + Pi [cytosol] + Sm (D18:0/25:0), Sphingomyelin [extracellular]
   Genes: ABCB1 or ABCC1 Closed in the default model.

3946. Transport of 2-Hydroxy-Isocaproate, Extracellular, Uptake, EC 3.6.3.44
   2-Hydroxy-Isocaproate [extracellular] -> 2-Hydroxy-Isocaproate [cytosol] Closed in the default model.

3947. Transport of 2-Hydroxy-Isocaproate, Extracellular, Secretion
   2-Hydroxy-Isocaproate [cytosol] -> 2-Hydroxy-Isocaproate [extracellular] Closed in the default model.

3948. Facilitated Diffusion via Aquaporin into Extracellular Space, EC 3.6.3.44
   methylamine [cytosol] -> methylamine [extracellular]
   Genes: AQP8
   Evidence: PMID 15948717 Closed in the default model.

3949. Transport via Proton Antiport (Ammonium Transporter Rh Type C Or Type B) into Extracellular Space
   H+ [cytosol] + methylamine [extracellular] <-> H+ [extracellular] + methylamine [cytosol]
   Genes: RHBG or RHCG

3950. Uptake via Octn2 Transporter into Extracellular Space
   Na+ [extracellular] + hexadecenoylcarnitine(9) [extracellular] -> hexadecenoylcarnitine(9) [cytosol] + Na+ [cytosol]
   Genes: SLC1A5 or SLC22A5
   Evidence: PMID 9685390, 11306651 Closed in the default model.

3951. Passive Diffusion into Extracellular Space
   hexadecenoylcarnitine(9) [cytosol] <-> hexadecenoylcarnitine(9) [extracellular]
   Evidence: PMID 26037250

3952. Transport As Vitamin D
   calcitriol [extracellular] -> calcitriol [cytosol]
   Genes: NPC1L1 or SCARB1 or CD36 Closed in the default model.

3953. Assumed Passive Diffusion into Extracellular Space
   calcitriol [cytosol] -> calcitriol [extracellular]

3954. Transport of Apo B, Extracellular
   apoB100 [cytosol] -> apoB100 [extracellular] Closed in the default model.

3955. Transport of Apo B, Extracellular
   apoB100 [extracellular] -> apoB100 [cytosol] Closed in the default model.

3956. Transport of Apo C1, Extracellular
   apoC1 [cytosol] -> apoC1 [extracellular] Closed in the default model.

3957. Transport of Apo C1, Extracellular
   apoC1 [extracellular] -> apoC1 [cytosol] Closed in the default model.

3958. Transport of Apo C2, Extracellular
   apoC2 [cytosol] -> apoC2 [extracellular] Closed in the default model.

3959. Transport of Apo C2, Extracellular
   apoC2 [extracellular] -> apoC2 [cytosol] Closed in the default model.

3960. Transport of Apo C3, Extracellular
   apoC3 [cytosol] -> apoC3 [extracellular] Closed in the default model.

3961. Transport of Apo C3, Extracellular
   apoC3 [extracellular] -> apoC3 [cytosol] Closed in the default model.

3962. Transport of Apo E, Extracellular
   apoE [cytosol] -> apoE [extracellular]

3963. Transport of Apo E, Extracellular
   apoE [extracellular] -> apoE [cytosol] Closed in the default model.

3964. 12-Dehydrocholic acid ABC bile acid transporter
   ATP [cytosol] + H2O [cytosol] + 12-Dehydrocholic acid; 12-Oxodeoxycholic acid; 12oxo-3alpha,7alpha-Dihydroxy-5beta-cholan-24-oic acid [cytosol] -> ADP [cytosol] + H+ [cytosol] + Pi [cytosol] + 12-Dehydrocholic acid; 12-Oxodeoxycholic acid; 12oxo-3alpha,7alpha-Dihydroxy-5beta-cholan-24-oic acid [extracellular]
   Genes: ABCC2 or ABCB11 or ABCC3 or ABCC4
   Evidence: PMID 25210150, 26579438, 23506869 Closed in the default model.

3965. 12-Dehydrocholic acid transport via bicarbonate countertransport
   HCO3- [cytosol] + 12-Dehydrocholic acid; 12-Oxodeoxycholic acid; 12oxo-3alpha,7alpha-Dihydroxy-5beta-cholan-24-oic acid [extracellular] -> HCO3- [extracellular] + 12-Dehydrocholic acid; 12-Oxodeoxycholic acid; 12oxo-3alpha,7alpha-Dihydroxy-5beta-cholan-24-oic acid [cytosol]
   Genes: SLCO1B3 or SLCO1B1 or SLC51A or SLC51B
   Evidence: PMID 25210150, 26579438 Closed in the default model.

3966. 12-Dehydrocholic acid transport via sodium cotransport
   2 Na+ [extracellular] + 12-Dehydrocholic acid; 12-Oxodeoxycholic acid; 12oxo-3alpha,7alpha-Dihydroxy-5beta-cholan-24-oic acid [extracellular] -> 2 Na+ [cytosol] + 12-Dehydrocholic acid; 12-Oxodeoxycholic acid; 12oxo-3alpha,7alpha-Dihydroxy-5beta-cholan-24-oic acid [cytosol]
   Genes: SLC10A1 or SLC10A2
   Evidence: PMID 25210150, 26579438 Closed in the default model.

3967. 3-Dehydrochenodeoxycholic acid ABC bile acid transporter
   ATP [cytosol] + H2O [cytosol] + 3-Dehydrochenodeoxychollyc acid; 7oxo-3alpha-hydroxy-5beta-cholan-24-oic acid [cytosol] -> ADP [cytosol] + H+ [cytosol] + Pi [cytosol] + 3-Dehydrochenodeoxychollyc acid; 7oxo-3alpha-hydroxy-5beta-cholan-24-oic acid [extracellular]
   Genes: ABCC2 or ABCB11 or ABCC3 or ABCC4
   Evidence: PMID 25210150, 26579438, 23506869 Closed in the default model.

3968. 3-Dehydrochenodeoxycholic acid transport via bicarbonate countertransport
   HCO3- [cytosol] + 3-Dehydrochenodeoxychollyc acid; 7oxo-3alpha-hydroxy-5beta-cholan-24-oic acid [extracellular] -> HCO3- [extracellular] + 3-Dehydrochenodeoxychollyc acid; 7oxo-3alpha-hydroxy-5beta-cholan-24-oic acid [cytosol]
   Genes: SLCO1B3 or SLCO1B1 or SLC51A or SLC51B
   Evidence: PMID 25210150, 26579438 Closed in the default model.

3969. 3-Dehydrochenodeoxycholic acid transport via sodium cotransport
   2 Na+ [extracellular] + 3-Dehydrochenodeoxychollyc acid; 7oxo-3alpha-hydroxy-5beta-cholan-24-oic acid [extracellular] -> 2 Na+ [cytosol] + 3-Dehydrochenodeoxychollyc acid; 7oxo-3alpha-hydroxy-5beta-cholan-24-oic acid [cytosol]
   Genes: SLC10A1 or SLC10A2
   Evidence: PMID 25210150, 26579438 Closed in the default model.

3970. 3-Dehydrocholic acid  ABC bile acid transporter
   ATP [cytosol] + H2O [cytosol] + 3-Dehydrocholic acid; 3oxo-7alpha,12alpha-Dihydroxy-5beta-cholan-24-oic acid [cytosol] -> ADP [cytosol] + H+ [cytosol] + Pi [cytosol] + 3-Dehydrocholic acid; 3oxo-7alpha,12alpha-Dihydroxy-5beta-cholan-24-oic acid [extracellular]
   Genes: ABCC2 or ABCB11 or ABCC3 or ABCC4
   Evidence: PMID 25210150, 26579438, 23506869 Closed in the default model.

3971. 3-Dehydrocholic acid  transport via bicarbonate countertransport
   HCO3- [cytosol] + 3-Dehydrocholic acid; 3oxo-7alpha,12alpha-Dihydroxy-5beta-cholan-24-oic acid [extracellular] -> HCO3- [extracellular] + 3-Dehydrocholic acid; 3oxo-7alpha,12alpha-Dihydroxy-5beta-cholan-24-oic acid [cytosol]
   Genes: SLCO1B3 or SLCO1B1 or SLC51A or SLC51B
   Evidence: PMID 25210150, 26579438 Closed in the default model.

3972. 3-Dehydrocholic acid  transport via sodium cotransport
   2 Na+ [extracellular] + 3-Dehydrocholic acid; 3oxo-7alpha,12alpha-Dihydroxy-5beta-cholan-24-oic acid [extracellular] -> 2 Na+ [cytosol] + 3-Dehydrocholic acid; 3oxo-7alpha,12alpha-Dihydroxy-5beta-cholan-24-oic acid [cytosol]
   Genes: SLC10A1 or SLC10A2
   Evidence: PMID 25210150, 26579438 Closed in the default model.

3973. 3-dehydro-deoxycholic acid ABC bile acid transporter
   ATP [cytosol] + H2O [cytosol] + 3-dehydro-Deoxycholate [cytosol] -> ADP [cytosol] + H+ [cytosol] + Pi [cytosol] + 3-dehydro-Deoxycholate [extracellular]
   Genes: ABCC2 or ABCB11 or ABCC3
   Evidence: PMID 25210150, 26579438 Closed in the default model.

3974. 3-dehydro-deoxycholic acid transport via bicarbonate countertransport
   HCO3- [cytosol] + 3-dehydro-Deoxycholate [extracellular] -> HCO3- [extracellular] + 3-dehydro-Deoxycholate [cytosol]
   Genes: SLCO1B3 or SLCO1B1 or SLC51A or SLC51B
   Evidence: PMID 25210150, 26579438 Closed in the default model.

3975. 3-dehydro-deoxycholic acid transport via sodium cotransport
   2 Na+ [extracellular] + 3-dehydro-Deoxycholate [extracellular] -> 2 Na+ [cytosol] + 3-dehydro-Deoxycholate [cytosol]
   Genes: SLC10A1 or SLC10A2
   Evidence: PMID 25210150, 26579438 Closed in the default model.

3976. 3-dehydro-lithocholic acid ABC bile acid transporter
   ATP [cytosol] + H2O [cytosol] + 3-dehydro-Lithocholate [cytosol] -> ADP [cytosol] + H+ [cytosol] + Pi [cytosol] + 3-dehydro-Lithocholate [extracellular]
   Genes: ABCC2 or ABCB11 or ABCC3
   Evidence: PMID 25210150, 26579438 Closed in the default model.

3977. 3-dehydro-lithocholic acid transport via bicarbonate countertransport
   HCO3- [cytosol] + 3-dehydro-Lithocholate [extracellular] -> HCO3- [extracellular] + 3-dehydro-Lithocholate [cytosol]
   Genes: SLCO1B3 or SLCO1B1 or SLC51A or SLC51B
   Evidence: PMID 25210150, 26579438 Closed in the default model.

3978. 3-dehydro-lithocholic acid transport via sodium cotransport
   2 Na+ [extracellular] + 3-dehydro-Lithocholate [extracellular] -> 2 Na+ [cytosol] + 3-dehydro-Lithocholate [cytosol]
   Genes: SLC10A1 or SLC10A2
   Evidence: PMID 25210150, 26579438 Closed in the default model.

3979. 7-Dehydrochenodeoxycholic acid ABC bile acid transporter
   ATP [cytosol] + H2O [cytosol] + 7-Dehydrochenodeoxycholic acid; 7oxo-3alpha-hydroxy-5beta-cholan-24-oic acid [cytosol] -> ADP [cytosol] + H+ [cytosol] + Pi [cytosol] + 7-Dehydrochenodeoxycholic acid; 7oxo-3alpha-hydroxy-5beta-cholan-24-oic acid [extracellular]
   Genes: ABCC2 or ABCB11 or ABCC3 or ABCC4
   Evidence: PMID 25210150, 26579438, 23506869 Closed in the default model.

3980. 7-Dehydrochenodeoxycholic acid transport via bicarbonate countertransport
   HCO3- [cytosol] + 7-Dehydrochenodeoxycholic acid; 7oxo-3alpha-hydroxy-5beta-cholan-24-oic acid [extracellular] -> HCO3- [extracellular] + 7-Dehydrochenodeoxycholic acid; 7oxo-3alpha-hydroxy-5beta-cholan-24-oic acid [cytosol]
   Genes: SLCO1B3 or SLCO1B1 or SLC51A or SLC51B
   Evidence: PMID 25210150, 26579438 Closed in the default model.

3981. 7-Dehydrochenodeoxycholic acid transport via sodium cotransport
   2 Na+ [extracellular] + 7-Dehydrochenodeoxycholic acid; 7oxo-3alpha-hydroxy-5beta-cholan-24-oic acid [extracellular] -> 2 Na+ [cytosol] + 7-Dehydrochenodeoxycholic acid; 7oxo-3alpha-hydroxy-5beta-cholan-24-oic acid [cytosol]
   Genes: SLC10A1 or SLC10A2
   Evidence: PMID 25210150, 26579438 Closed in the default model.

3982. 7-Dehydrocholic acid ABC bile acid transporter
   ATP [cytosol] + H2O [cytosol] + 7-Dehydrocholic acid; 7-Oxodeoxycholic acid; 7oxo-3alpha,12alpha-Dihydroxy-5beta-cholan-24-oic acid [cytosol] -> ADP [cytosol] + H+ [cytosol] + Pi [cytosol] + 7-Dehydrocholic acid; 7-Oxodeoxycholic acid; 7oxo-3alpha,12alpha-Dihydroxy-5beta-cholan-24-oic acid [extracellular]
   Genes: ABCC2 or ABCB11 or ABCC3 or ABCC4
   Evidence: PMID 25210150, 26579438, 23506869 Closed in the default model.

3983. 7-Dehydrocholic acid transport via bicarbonate countertransport
   HCO3- [cytosol] + 7-Dehydrocholic acid; 7-Oxodeoxycholic acid; 7oxo-3alpha,12alpha-Dihydroxy-5beta-cholan-24-oic acid [extracellular] -> HCO3- [extracellular] + 7-Dehydrocholic acid; 7-Oxodeoxycholic acid; 7oxo-3alpha,12alpha-Dihydroxy-5beta-cholan-24-oic acid [cytosol]
   Genes: SLCO1B3 or SLCO1B1 or SLC51A or SLC51B
   Evidence: PMID 25210150, 26579438 Closed in the default model.

3984. 7-Dehydrocholic acid transport via sodium cotransport
   2 Na+ [extracellular] + 7-Dehydrocholic acid; 7-Oxodeoxycholic acid; 7oxo-3alpha,12alpha-Dihydroxy-5beta-cholan-24-oic acid [extracellular] -> 2 Na+ [cytosol] + 7-Dehydrocholic acid; 7-Oxodeoxycholic acid; 7oxo-3alpha,12alpha-Dihydroxy-5beta-cholan-24-oic acid [cytosol]
   Genes: SLC10A1 or SLC10A2
   Evidence: PMID 25210150, 26579438 Closed in the default model.

3985. Cholic acid 3-sulfate ABC bile acid transporter
   ATP [cytosol] + H2O [cytosol] + Cholic acid 3-sulfate [cytosol] -> ADP [cytosol] + H+ [cytosol] + Pi [cytosol] + Cholic acid 3-sulfate [extracellular]
   Genes: ABCC2 or ABCC3 or ABCG2 or ABCC4
   Evidence: PMID 19131563, 25210150 Closed in the default model.

3986. Cholic acid 3-sulfate transport via bicarbonate countertransport
   HCO3- [cytosol] + Cholic acid 3-sulfate [extracellular] -> HCO3- [extracellular] + Cholic acid 3-sulfate [cytosol]
   Genes: SLCO1B3 or SLCO1B1
   Evidence: PMID 19131563 Closed in the default model.

3987. Coprostanol ABC bile acid transporter
   ATP [cytosol] + H2O [cytosol] + Coprostanol [cytosol] -> ADP [cytosol] + H+ [cytosol] + Pi [cytosol] + Coprostanol [extracellular]
   Genes: ABCC2 or ABCB11 or ABCC3 or ABCC4
   Evidence: PMID 25210150, 26579438, 23506869 Closed in the default model.

3988. Coprostanol transport via bicarbonate countertransport
   HCO3- [cytosol] + Coprostanol [extracellular] -> HCO3- [extracellular] + Coprostanol [cytosol]
   Genes: SLCO1B3 or SLCO1B1 or SLC51A or SLC51B
   Evidence: PMID 25210150, 26579438 Closed in the default model.

3989. Coprostanol transport via sodium cotransport
   2 Na+ [extracellular] + Coprostanol [extracellular] -> 2 Na+ [cytosol] + Coprostanol [cytosol]
   Genes: SLC10A1 or SLC10A2
   Evidence: PMID 25210150, 26579438 Closed in the default model.

3990. Deoxycholic acid 3-sulfate ABC bile acid transporter
   ATP [cytosol] + H2O [cytosol] + Deoxycholic acid 3-sulfate [cytosol] -> ADP [cytosol] + H+ [cytosol] + Pi [cytosol] + Deoxycholic acid 3-sulfate [extracellular]
   Genes: ABCC2 or ABCC3 or ABCG2 or ABCC4
   Evidence: PMID 19131563, 25210150 Closed in the default model.

3991. Deoxycholic acid 3-sulfate transport via bicarbonate countertransport
   HCO3- [cytosol] + Deoxycholic acid 3-sulfate [extracellular] -> HCO3- [extracellular] + Deoxycholic acid 3-sulfate [cytosol]
   Genes: SLCO1B3 or SLCO1B1
   Evidence: PMID 19131563 Closed in the default model.

3992. Glycocholic acid 3-sulfate ABC bile acid transporter
   ATP [cytosol] + H2O [cytosol] + Glycocholic acid 3-sulfate [cytosol] -> ADP [cytosol] + H+ [cytosol] + Pi [cytosol] + Glycocholic acid 3-sulfate [extracellular]
   Genes: ABCC2 or ABCC3 or ABCG2 or ABCC4
   Evidence: PMID 19131563, 25210150 Closed in the default model.

3993. Glycocholic acid 3-sulfate transport via bicarbonate countertransport
   HCO3- [cytosol] + Glycocholic acid 3-sulfate [extracellular] -> HCO3- [extracellular] + Glycocholic acid 3-sulfate [cytosol]
   Genes: SLCO1B3 or SLCO1B1
   Evidence: PMID 19131563 Closed in the default model.

3994. Glycochenodeoxycholic acid 3-sulfate ABC bile acid transporter
   ATP [cytosol] + H2O [cytosol] + Glycochenodeoxycholic acid 3-sulfate [cytosol] -> ADP [cytosol] + H+ [cytosol] + Pi [cytosol] + Glycochenodeoxycholic acid 3-sulfate [extracellular]
   Genes: ABCC2 or ABCC3 or ABCG2 or ABCC4
   Evidence: PMID 19131563, 25210150 Closed in the default model.

3995. Glycochenodeoxycholic acid 3-sulfate via bicarbonate countertransport
   HCO3- [cytosol] + Glycochenodeoxycholic acid 3-sulfate [extracellular] -> HCO3- [extracellular] + Glycochenodeoxycholic acid 3-sulfate [cytosol]
   Genes: SLCO1B3 or SLCO1B1
   Evidence: PMID 19131563 Closed in the default model.

3996. Glycodeoxycholic acid 3-sulfate ABC bile acid transporter
   ATP [cytosol] + H2O [cytosol] + Glycodeoxycholic acid 3-sulfate [cytosol] -> ADP [cytosol] + H+ [cytosol] + Pi [cytosol] + Glycodeoxycholic acid 3-sulfate [extracellular]
   Genes: ABCC2 or ABCC3 or ABCG2 or ABCC4
   Evidence: PMID 19131563, 25210150 Closed in the default model.

3997. Glycodeoxycholic acid 3-sulfate via bicarbonate countertransport
   HCO3- [cytosol] + Glycodeoxycholic acid 3-sulfate [extracellular] -> HCO3- [extracellular] + Glycodeoxycholic acid 3-sulfate [cytosol]
   Genes: SLCO1B3 or SLCO1B1
   Evidence: PMID 19131563 Closed in the default model.

3998. Glycoursodeoxycholic acid 3-sulfate ABC bile acid transporter
   ATP [cytosol] + H2O [cytosol] + Glycoursodeoxycholic acid 3-sulfate [cytosol] -> ADP [cytosol] + H+ [cytosol] + Pi [cytosol] + Glycoursodeoxycholic acid 3-sulfate [extracellular]
   Genes: ABCC2 or ABCC3 or ABCG2 or ABCC4
   Evidence: PMID 19131563, 25210150 Closed in the default model.

3999. Glycoursodeoxycholic acid 3-sulfate via bicarbonate countertransport
   HCO3- [cytosol] + Glycoursodeoxycholic acid 3-sulfate [extracellular] -> HCO3- [extracellular] + Glycoursodeoxycholic acid 3-sulfate [cytosol]
   Genes: SLCO1B3 or SLCO1B1
   Evidence: PMID 19131563 Closed in the default model.

4000. hyocholic acid ABC bile acid transporter
   ATP [cytosol] + H2O [cytosol] + Hyocholic acid; gamma-Muricholate [cytosol] -> ADP [cytosol] + H+ [cytosol] + Pi [cytosol] + Hyocholic acid; gamma-Muricholate [extracellular]
   Genes: ABCC2 or ABCB11 or ABCC3
   Evidence: PMID 25210150, 26579438 Closed in the default model.

4001. hyocholic acid transport via bicarbonate countertransport
   HCO3- [cytosol] + Hyocholic acid; gamma-Muricholate [extracellular] -> HCO3- [extracellular] + Hyocholic acid; gamma-Muricholate [cytosol]
   Genes: SLCO1B3 or SLCO1B1 or SLC51A or SLC51B
   Evidence: PMID 25210150, 26579438 Closed in the default model.

4002. Bile salt transport (hyocholic acid)
   Hyocholic acid; gamma-Muricholate [cytosol] -> Hyocholic acid; gamma-Muricholate [endoplasmic reticulum]
   Evidence: PMID 15975683 Closed in the default model.

4003. hyocholic acid transport via sodium cotransport
   2 Na+ [extracellular] + Hyocholic acid; gamma-Muricholate [extracellular] -> 2 Na+ [cytosol] + Hyocholic acid; gamma-Muricholate [cytosol]
   Genes: SLC10A1 or SLC10A2
   Evidence: PMID 25210150, 26579438 Closed in the default model.

4004. Isochenodeoxycholic acid ABC bile acid transporter
   ATP [cytosol] + H2O [cytosol] + Isochenodeoxycholic acid; 3beta,7alpha-Dihydroxy-5beta-cholanic acid [cytosol] -> ADP [cytosol] + H+ [cytosol] + Pi [cytosol] + Isochenodeoxycholic acid; 3beta,7alpha-Dihydroxy-5beta-cholanic acid [extracellular]
   Genes: ABCC2 or ABCB11 or ABCC3 or ABCC4
   Evidence: PMID 25210150, 26579438, 23506869 Closed in the default model.

4005. Isochenodeoxycholic acid transport via bicarbonate countertransport
   HCO3- [cytosol] + Isochenodeoxycholic acid; 3beta,7alpha-Dihydroxy-5beta-cholanic acid [extracellular] -> HCO3- [extracellular] + Isochenodeoxycholic acid; 3beta,7alpha-Dihydroxy-5beta-cholanic acid [cytosol]
   Genes: SLCO1B3 or SLCO1B1 or SLC51A or SLC51B
   Evidence: PMID 25210150, 26579438 Closed in the default model.

4006. Isochenodeoxycholic acid transport via sodium cotransport
   2 Na+ [extracellular] + Isochenodeoxycholic acid; 3beta,7alpha-Dihydroxy-5beta-cholanic acid [extracellular] -> 2 Na+ [cytosol] + Isochenodeoxycholic acid; 3beta,7alpha-Dihydroxy-5beta-cholanic acid [cytosol]
   Genes: SLC10A1 or SLC10A2
   Evidence: PMID 25210150, 26579438 Closed in the default model.

4007. Isocholic acid ABC bile acid transporter
   ATP [cytosol] + H2O [cytosol] + Isochenodeoxycholic acid; 3beta,7alpha,12alpha-Trihydroxy-5beta-cholanic acid [cytosol] -> ADP [cytosol] + H+ [cytosol] + Pi [cytosol] + Isochenodeoxycholic acid; 3beta,7alpha,12alpha-Trihydroxy-5beta-cholanic acid [extracellular]
   Genes: ABCC2 or ABCB11 or ABCC3 or ABCC4
   Evidence: PMID 25210150, 26579438, 23506869 Closed in the default model.

4008. Isocholic acid transport via bicarbonate countertransport
   HCO3- [cytosol] + Isochenodeoxycholic acid; 3beta,7alpha,12alpha-Trihydroxy-5beta-cholanic acid [extracellular] -> HCO3- [extracellular] + Isochenodeoxycholic acid; 3beta,7alpha,12alpha-Trihydroxy-5beta-cholanic acid [cytosol]
   Genes: SLCO1B3 or SLCO1B1 or SLC51A or SLC51B
   Evidence: PMID 25210150, 26579438 Closed in the default model.

4009. Isocholic acid transport via sodium cotransport
   2 Na+ [extracellular] + Isochenodeoxycholic acid; 3beta,7alpha,12alpha-Trihydroxy-5beta-cholanic acid [extracellular] -> 2 Na+ [cytosol] + Isochenodeoxycholic acid; 3beta,7alpha,12alpha-Trihydroxy-5beta-cholanic acid [cytosol]
   Genes: SLC10A1 or SLC10A2
   Evidence: PMID 25210150, 26579438 Closed in the default model.

4010. Lithocholic acid 3-sulfate ABC bile acid transporter
   ATP [cytosol] + H2O [cytosol] + Lithocholic acid 3-sulfate [cytosol] -> ADP [cytosol] + H+ [cytosol] + Pi [cytosol] + Lithocholic acid 3-sulfate [extracellular]
   Genes: ABCC2 or ABCC3 or ABCG2 or ABCC4
   Evidence: PMID 19131563, 25210150 Closed in the default model.

4011. Lithocholic acid 3-sulfate transport via bicarbonate countertransport
   HCO3- [cytosol] + Lithocholic acid 3-sulfate [extracellular] -> HCO3- [extracellular] + Lithocholic acid 3-sulfate [cytosol]
   Genes: SLCO1B3 or SLCO1B1
   Evidence: PMID 19131563 Closed in the default model.

4012. Taurocholic acid 3-sulfate ABC bile acid transporter
   ATP [cytosol] + H2O [cytosol] + Taurocholic acid 3-sulfate [cytosol] -> ADP [cytosol] + H+ [cytosol] + Pi [cytosol] + Taurocholic acid 3-sulfate [extracellular]
   Genes: ABCC2 or ABCC3 or ABCG2 or ABCC4
   Evidence: PMID 19131563, 25210150 Closed in the default model.

4013. Taurocholic acid 3-sulfate transport via bicarbonate countertransport
   HCO3- [cytosol] + Taurocholic acid 3-sulfate [extracellular] -> HCO3- [extracellular] + Taurocholic acid 3-sulfate [cytosol]
   Genes: SLCO1B3 or SLCO1B1
   Evidence: PMID 19131563 Closed in the default model.

4014. Taurochenodeoxycholic acid 3-sulfate ABC bile acid transporter
   ATP [cytosol] + H2O [cytosol] + Taurochenodeoxycholic acid 3-sulfate [cytosol] -> ADP [cytosol] + H+ [cytosol] + Pi [cytosol] + Taurochenodeoxycholic acid 3-sulfate [extracellular]
   Genes: ABCC2 or ABCC3 or ABCG2 or ABCC4
   Evidence: PMID 19131563, 25210150 Closed in the default model.

4015. Taurochenodeoxycholic acid 3-sulfate transport via bicarbonate countertransport
   HCO3- [cytosol] + Taurochenodeoxycholic acid 3-sulfate [extracellular] -> HCO3- [extracellular] + Taurochenodeoxycholic acid 3-sulfate [cytosol]
   Genes: SLCO1B3 or SLCO1B1
   Evidence: PMID 19131563 Closed in the default model.

4016. Taurodeoxycholic acid 3-sulfate ABC bile acid transporter
   ATP [cytosol] + H2O [cytosol] + Taurodeoxycholic acid 3-sulfate [cytosol] -> ADP [cytosol] + H+ [cytosol] + Pi [cytosol] + Taurodeoxycholic acid 3-sulfate [extracellular]
   Genes: ABCC2 or ABCC3 or ABCG2 or ABCC4
   Evidence: PMID 19131563, 25210150 Closed in the default model.

4017. Taurodeoxycholic acid 3-sulfate transport via bicarbonate countertransport
   HCO3- [cytosol] + Taurodeoxycholic acid 3-sulfate [extracellular] -> HCO3- [extracellular] + Taurodeoxycholic acid 3-sulfate [cytosol]
   Genes: SLCO1B3 or SLCO1B1
   Evidence: PMID 19131563 Closed in the default model.

4018. taurohyocholic acid ABC bile acid transporter
   ATP [cytosol] + H2O [cytosol] + Taurohyocholic acid; N-(3alpha,6alpha,7alpha-Trihydroxy-5beta-cholan-24-oyl)taurine [cytosol] -> ADP [cytosol] + H+ [cytosol] + Pi [cytosol] + Taurohyocholic acid; N-(3alpha,6alpha,7alpha-Trihydroxy-5beta-cholan-24-oyl)taurine [extracellular]
   Genes: ABCC2 or ABCB11 or ABCC3
   Evidence: PMID 25210150, 26579438 Closed in the default model.

4019. taurohyocholic acid transport via bicarbonate countertransport
   HCO3- [cytosol] + Taurohyocholic acid; N-(3alpha,6alpha,7alpha-Trihydroxy-5beta-cholan-24-oyl)taurine [extracellular] -> HCO3- [extracellular] + Taurohyocholic acid; N-(3alpha,6alpha,7alpha-Trihydroxy-5beta-cholan-24-oyl)taurine [cytosol]
   Genes: SLCO1B3 or SLCO1B1 or SLC51A or SLC51B
   Evidence: PMID 25210150, 26579438 Closed in the default model.

4020. taurohyocholic acid transport via sodium cotransport
   2 Na+ [extracellular] + Taurohyocholic acid; N-(3alpha,6alpha,7alpha-Trihydroxy-5beta-cholan-24-oyl)taurine [extracellular] -> 2 Na+ [cytosol] + Taurohyocholic acid; N-(3alpha,6alpha,7alpha-Trihydroxy-5beta-cholan-24-oyl)taurine [cytosol]
   Genes: SLC10A1 or SLC10A2
   Evidence: PMID 25210150, 26579438 Closed in the default model.

4021. Tauroursodeoxycholic acid 3-sulfate ABC bile acid transporter
   ATP [cytosol] + H2O [cytosol] + Tauroursodeoxycholic acid 3-sulfate [cytosol] -> ADP [cytosol] + H+ [cytosol] + Pi [cytosol] + Tauroursodeoxycholic acid 3-sulfate [extracellular]
   Genes: ABCC2 or ABCC3 or ABCG2 or ABCC4
   Evidence: PMID 19131563, 25210150 Closed in the default model.

4022. Tauroursodeoxycholic acid 3-sulfate transport via bicarbonate countertransport
   HCO3- [cytosol] + Tauroursodeoxycholic acid 3-sulfate [extracellular] -> HCO3- [extracellular] + Tauroursodeoxycholic acid 3-sulfate [cytosol]
   Genes: SLCO1B3 or SLCO1B1
   Evidence: PMID 19131563 Closed in the default model.

4023. Ursocholic acid ABC bile acid transporter
   ATP [cytosol] + H2O [cytosol] + Ursocholic acid; 3alpha,7beta,12alpha-Trihydroxy-5beta-cholan-24-oic acid; 3alpha,7beta,12alpha-Trihydroxy-5beta-cholanic acid; 7beta-Hydroxyisocholic acid; 7-Epicholic acid [cytosol] -> ADP [cytosol] + H+ [cytosol] + Pi [cytosol] + Ursocholic acid; 3alpha,7beta,12alpha-Trihydroxy-5beta-cholan-24-oic acid; 3alpha,7beta,12alpha-Trihydroxy-5beta-cholanic acid; 7beta-Hydroxyisocholic acid; 7-Epicholic acid [extracellular]
   Genes: ABCC2 or ABCB11 or ABCC3 or ABCC4
   Evidence: PMID 25210150, 26579438, 23506869 Closed in the default model.

4024. Ursocholic acid transport via bicarbonate countertransport
   HCO3- [cytosol] + Ursocholic acid; 3alpha,7beta,12alpha-Trihydroxy-5beta-cholan-24-oic acid; 3alpha,7beta,12alpha-Trihydroxy-5beta-cholanic acid; 7beta-Hydroxyisocholic acid; 7-Epicholic acid [extracellular] -> HCO3- [extracellular] + Ursocholic acid; 3alpha,7beta,12alpha-Trihydroxy-5beta-cholan-24-oic acid; 3alpha,7beta,12alpha-Trihydroxy-5beta-cholanic acid; 7beta-Hydroxyisocholic acid; 7-Epicholic acid [cytosol]
   Genes: SLCO1B3 or SLCO1B1 or SLC51A or SLC51B
   Evidence: PMID 25210150, 26579438 Closed in the default model.

4025. Ursocholic acid transport via sodium cotransport
   2 Na+ [extracellular] + Ursocholic acid; 3alpha,7beta,12alpha-Trihydroxy-5beta-cholan-24-oic acid; 3alpha,7beta,12alpha-Trihydroxy-5beta-cholanic acid; 7beta-Hydroxyisocholic acid; 7-Epicholic acid [extracellular] -> 2 Na+ [cytosol] + Ursocholic acid; 3alpha,7beta,12alpha-Trihydroxy-5beta-cholan-24-oic acid; 3alpha,7beta,12alpha-Trihydroxy-5beta-cholanic acid; 7beta-Hydroxyisocholic acid; 7-Epicholic acid [cytosol]
   Genes: SLC10A1 or SLC10A2
   Evidence: PMID 25210150, 26579438 Closed in the default model.

4026. MAR10082
   ATP [cytosol] + H2O [cytosol] + omega-muricholic acid [cytosol] -> ADP [cytosol] + H+ [cytosol] + Pi [cytosol] + omega-muricholic acid [extracellular]
   Genes: ABCB11 or ABCC3
   Evidence: PMID 17404808, 19498215 Closed in the default model.

4027. MAR10118
   2 Na+ [extracellular] + omega-muricholic acid [extracellular] -> 2 Na+ [cytosol] + omega-muricholic acid [cytosol]
   Genes: SLC10A1
   Evidence: PMID 17404808, 19498215 Closed in the default model.

4028. MAR10103
   ATP [cytosol] + H2O [cytosol] + hyocholic acid [cytosol] -> ADP [cytosol] + H+ [cytosol] + Pi [cytosol] + hyocholic acid [extracellular]
   Genes: ABCB11 or ABCC3
   Evidence: PMID 17404808, 19498215 Closed in the default model.

4029. MAR10119
   2 Na+ [extracellular] + hyocholic acid [extracellular] -> 2 Na+ [cytosol] + hyocholic acid [cytosol]
   Genes: SLC10A1
   Evidence: PMID 17404808, 19498215 Closed in the default model.

4030. MAR10110
   ATP [cytosol] + H2O [cytosol] + dehydrocholic acid [cytosol] -> ADP [cytosol] + H+ [cytosol] + Pi [cytosol] + dehydrocholic acid [extracellular]
   Genes: ABCB11 or ABCC3
   Evidence: PMID 17404808, 19498215 Closed in the default model.

4031. MAR10120
   2 Na+ [extracellular] + dehydrocholic acid [extracellular] -> 2 Na+ [cytosol] + dehydrocholic acid [cytosol]
   Genes: SLC10A1
   Evidence: PMID 17404808, 19498215 Closed in the default model.

4032. MAR10125
   ATP [cytosol] + H2O [cytosol] + tauro-hyodeoxycholic acid [cytosol] -> ADP [cytosol] + H+ [cytosol] + Pi [cytosol] + tauro-hyodeoxycholic acid [extracellular]
   Genes: ABCB11 or ABCC3
   Evidence: PMID 17404808, 19498215 Closed in the default model.

4033. MAR10127
   2 Na+ [extracellular] + tauro-hyodeoxycholic acid [extracellular] -> 2 Na+ [cytosol] + tauro-hyodeoxycholic acid [cytosol]
   Genes: SLC10A1
   Evidence: PMID 17404808, 19498215 Closed in the default model.

Boundary reactions, extracellular, both ways: lathosterol.